Beta oxidation of unsaturated fatty acids (n-7) (peroxisomal) in Homo sapiens
Subsystem of blankName (saracardoso/Metabolic_Models), a genome-scale metabolic model of Homo sapiens. It holds 8 reactions and 9 genes.

- (13Z)-eicosenoyl-CoA + O2 → H2O2 + trans,cis-2,13-eicosadienoyl-CoA in the peroxisome. MAR03356 (EC 1.3.3.6), encoded by ACOX3 or ACOX1. Closed in the default model.
- H2O + trans,cis-2,13-eicosadienoyl-CoA → 3(S)-hydroxy-13-cis-eicosenoyl-CoA in the peroxisome. MAR03357 (EC 4.2.1.17), encoded by HADHA and EHHADH and ECI1 and ECI2. Closed in the default model.
- 3(S)-hydroxy-13-cis-eicosenoyl-CoA + NAD+ → 3-oxo-13-cis-eicosenoyl-CoA + H+ + NADH in the peroxisome. MAR03358 (EC 1.1.1.35, 1.1.1.211), encoded by ACAA1 and EHHADH and HSD17B4. Closed in the default model.
- 3-oxo-13-cis-eicosenoyl-CoA + CoA → acetyl-CoA + cis-vaccenoyl-CoA in the peroxisome. MAR03359 (EC 2.3.1.16), encoded by ACAA1 and MYO5B. Closed in the default model.
- cis-vaccenoyl-CoA + O2 → H2O2 + trans,cis-octadeca-2,11-dienoyl-CoA in the peroxisome. MAR03360 (EC 1.3.3.6), encoded by ACOX3 or ACOX1. Closed in the default model.
- H2O + trans,cis-octadeca-2,11-dienoyl-CoA → (S)-3-hydroxy-11-cis-octadecenoyl-CoA in the peroxisome. MAR03361 (EC 4.2.1.17), encoded by HADHA and EHHADH and ECI1 and ECI2. Closed in the default model.
- (S)-3-hydroxy-11-cis-octadecenoyl-CoA + NAD+ → 3-oxo-11-cis-octadecenoyl-CoA + H+ + NADH in the peroxisome. MAR03362 (EC 1.1.1.35, 1.1.1.211), encoded by ACAA1 and EHHADH and HSD17B4. Closed in the default model.
- 3-oxo-11-cis-octadecenoyl-CoA + CoA → acetyl-CoA + palmitoleoyl-CoA in the peroxisome. MAR03363 (EC 2.3.1.16), encoded by ACAA1 and MYO5B. Closed in the default model.

Genes: ACOX3, ACOX1, HADHA, EHHADH, ECI1, ECI2, ACAA1, HSD17B4, MYO5B